A KEGG organism pathway
Organism: Fructobacillus americanaquae (Prokaryotes > Bacteria > Bacilli > Fructobacillus)
Projected from a reference pathway through KEGG orthologs, so not all of it need apply to this organism.

## Reaction sequence 1
1. D-Fructose 6-phosphate => D-Glucosamine 6-phosphate. L-Glutamine + D-Fructose 6-phosphate <=> L-Glutamate + D-Glucosamine 6-phosphate (R00768, EC 2.6.1.16). Catalysed by glutamine---fructose-6-phosphate transaminase (isomerizing): glmS (M3M36_06540).
2. D-Glucosamine 6-phosphate => alpha-D-Glucosamine 1-phosphate. alpha-D-Glucosamine 1-phosphate <=> D-Glucosamine 6-phosphate (R02060, EC 5.4.2.10). Catalysed by phosphoglucosamine mutase: glmM (M3M36_06330).
3. alpha-D-Glucosamine 1-phosphate => N-Acetyl-alpha-D-glucosamine 1-phosphate. Acetyl-CoA + alpha-D-Glucosamine 1-phosphate <=> CoA + N-Acetyl-alpha-D-glucosamine 1-phosphate (R05332, EC 2.3.1.157). Catalysed by bifunctional UDP-N-acetylglucosamine pyrophosphorylase / glucosamine-1-phosphate N-acetyltransferase: glmU (M3M36_05990).
4. N-Acetyl-alpha-D-glucosamine 1-phosphate => UDP-N-acetyl-alpha-D-glucosamine. UTP + N-Acetyl-alpha-D-glucosamine 1-phosphate <=> Diphosphate + UDP-N-acetyl-alpha-D-glucosamine (R00416, EC 2.7.7.23). Catalysed by bifunctional UDP-N-acetylglucosamine pyrophosphorylase / glucosamine-1-phosphate N-acetyltransferase: glmU.
5. UDP-N-acetyl-alpha-D-glucosamine => UDP-N-acetyl-3-(1-carboxyvinyl)-D-glucosamine. Phosphoenolpyruvate + UDP-N-acetyl-alpha-D-glucosamine <=> UDP-N-acetyl-3-(1-carboxyvinyl)-D-glucosamine + Orthophosphate (R00660, EC 2.5.1.7). Catalysed by UDP-N-acetylglucosamine 1-carboxyvinyltransferase: M3M36_02480.
6. UDP-N-acetyl-3-(1-carboxyvinyl)-D-glucosamine => UDP-N-acetylmuramate. UDP-N-acetylmuramate + NAD+ <=> UDP-N-acetyl-3-(1-carboxyvinyl)-D-glucosamine + NADH + H+ (R03191, EC 1.3.1.98). Catalysed by UDP-N-acetylmuramate dehydrogenase: murB (M3M36_06310). Alternatively: UDP-N-acetylmuramate + NADP+ <=> UDP-N-acetyl-3-(1-carboxyvinyl)-D-glucosamine + NADPH + H+ (R03192, EC 1.3.1.98). Catalysed by UDP-N-acetylmuramate dehydrogenase: murB.

## Reaction sequence 2
1. alpha-D-Glucose => alpha-D-Glucose 6-phosphate. ATP + alpha-D-Glucose <=> ADP + alpha-D-Glucose 6-phosphate (R01786, EC 2.7.1.2). Catalysed by glucokinase: M3M36_06150.
2. alpha-D-Glucose 6-phosphate => D-Glucose 1-phosphate. D-Glucose 1-phosphate <=> alpha-D-Glucose 6-phosphate (R00959, EC 5.4.2.2). Catalysed by phosphoglucomutase: M3M36_02075.
3. D-Glucose 1-phosphate => UDP-glucose. UTP + D-Glucose 1-phosphate <=> Diphosphate + UDP-glucose (R00289, EC 2.7.7.9). Catalysed by UTP--glucose-1-phosphate uridylyltransferase: galU (M3M36_02105).

## Reaction sequence 3
1. UDP-glucose <=> UDP-alpha-D-galactose (R00291, EC 5.1.3.2). Catalysed by UDP-glucose 4-epimerase: galE (M3M36_04245).
2. UDP-alpha-D-galactose <=> UDP-alpha-D-galactofuranose (R00505, EC 5.4.99.9). Catalysed by UDP-galactopyranose mutase: glf (M3M36_06210).

## Further reactions
* dTDP-glucose => dTDP-4-oxo-6-deoxy-D-glucose. dTDP-glucose <=> dTDP-4-oxo-6-deoxy-D-glucose + H2O (R06513, EC 4.2.1.46). Catalysed by dTDP-glucose 4,6-dehydratase: rfbB (M3M36_00580).
* alpha-D-Glucose 6-phosphate <=> D-Fructose 6-phosphate (R13199, EC 5.3.1.9). Catalysed by glucose-6-phosphate isomerase: M3M36_05270.
* UDP-L-arabinose <=> UDP-L-arabinofuranose (R09009, EC 5.4.99.9). Catalysed by UDP-galactopyranose mutase: glf.
* D-Fructose => D-Fructose 6-phosphate. ATP + D-Fructose <=> ADP + D-Fructose 6-phosphate (R00760, EC 2.7.1.4). Catalysed by fructokinase: M3M36_04250.

The pathway described above: Biosynthesis of nucleotide sugars - Fructobacillus americanaquae
KEGG pathway fru01250
Class: Pathway map

## Modules complete in this genome
* UDP-Glc biosynthesis, Glc => UDP-Glc (M00549)
* UDP-GlcNAc biosynthesis, prokaryotes, Fru-6P => UDP-GlcNAc (M00909)
* UDP-MurNAc biosynthesis, Fru-6P => UDP-MurNAc (M00995)
* UDP-Galf biosynthesis, UDP-Glc => UDP-Galf (M01004)
